Arachidonic acid metabolism in Pseudomonas fluorescens F113
Subsystem of Path2Models BMID000000141042, a genome-scale metabolic model of Pseudomonas fluorescens F113. It holds 3 reactions and 7 genes.
The model assigns no subsystems; reactions are grouped by the KEGG pathway of their KEGG reaction, so a group may be only a fragment of its pathway. Arrows are two-way because the pipeline did not curate directions.

reaction | equation | compartment | EC | gene rule | PMID
Glutathione: 15-HPETE oxidoreductase | 15(S)-HPETE(1-) + 2 glutathione <-> glutathione disulfide(2-) + H2O + 15(S)-HETE(1-) | intracellular | 1.11.1.9 | PSF113_1712 or PSF113_3413 or PSF113_4387 or PSF113_4887 | -
Glutathione: 5-HPETE oxidoreductase | 2 glutathione + 5(S)-HPTE <-> glutathione disulfide(2-) + H2O + 5-hydroxy-6E,8Z,11Z,14Z-icosatetraenoate | intracellular | 1.11.1.9 | PSF113_1712 or PSF113_3413 or PSF113_4387 or PSF113_4887 | -
(5-Glutamyl)-peptide:amino-acid 5-glutamyltransferase | H(+) + an L-amino acid + leukotriene C4 <-> 5-L-glutamyl amino acid + leukotriene D4 | intracellular | 2.3.2.2 | PSF113_2194 or PSF113_2500 or PSF113_4947 | -

Genes: PSF113_1712, PSF113_3413, PSF113_4387, PSF113_4887, PSF113_2194, PSF113_2500, PSF113_4947